One subsystem of KBase model GCF_000020485.1, a genome-scale metabolic model of Halothermothrix orenii H 168: 10 reactions and 12 genes.
The model file names no subsystems; reactions are grouped by the subsystem or pathway that their identifiers have in BiGG, VMH, KEGG or MetaCyc, so a group may be only a fragment of its pathway.

1. ATP:D-ribose 5-phosphotransferase, EC 2.7.1.15
   ATP + D-Ribose <-> ADP + H+ + ribose-5-phosphate  (cytosol)
   Genes: HORE_RS02435
   KEGG R01051

2. D-ribose-5-phosphate aldose-ketose-isomerase, EC 5.3.1.6
   ribose-5-phosphate <-> D-Ribulose5-phosphate  (cytosol)
   Genes: HORE_RS12540 and HORE_RS01745
   KEGG R01056

3. D-Ribulose-5-phosphate 3-epimerase, EC 5.1.3.1
   D-Ribulose5-phosphate <-> D-Xylulose5-phosphate  (cytosol)
   Genes: HORE_RS05245
   KEGG R01529

4. Sedoheptulose-7-phosphate:D-glyceraldehyde-3-phosphate glycolaldehyde transferase, EC 2.2.1.1
   Glyceraldehyde3-phosphate + Sedoheptulose7-phosphate <-> ribose-5-phosphate + D-Xylulose5-phosphate  (cytosol)
   Genes: HORE_RS07505 and HORE_RS01755
   KEGG R01641

5. ATP:D-ribose-5-phosphate diphosphotransferase, EC 2.7.6.1
   ATP + ribose-5-phosphate <-> AMP + H+ + PRPP  (cytosol)
   Genes: HORE_RS11000
   KEGG R01049

6. 2-deoxy-D-ribose-5-phosphate acetaldehyde-lyase (D-glyceraldehyde-3-phosphate-forming), EC 4.1.2.4
   deoxyribose-5-phosphate <-> Acetaldehyde + Glyceraldehyde3-phosphate  (cytosol)
   Genes: HORE_RS06525
   KEGG R01066

7. sedoheptulose-7-phosphate:D-glyceraldehyde-3-phosphate glyceronetransferase, EC 2.2.1.2
   Glyceraldehyde3-phosphate + Sedoheptulose7-phosphate <-> D-fructose-6-phosphate + D-Erythrose4-phosphate  (cytosol)
   Genes: HORE_RS01750 and HORE_RS11295
   KEGG R08575

8. Deoxyribokinase, EC 2.7.1.15
   ADP + H+ + deoxyribose-5-phosphate <-> ATP + Thyminose  (cytosol)
   Genes: HORE_RS02435
   KEGG R02750

9. 6-Phospho-D-gluconate:NADP+ 2-oxidoreductase (decarboxylating), EC 1.1.1.351, 1.1.1.44
   NADP + 6-Phospho-D-gluconate -> NADPH + CO2 + D-Ribulose5-phosphate  (cytosol)
   Genes: HORE_RS08485
   KEGG R01528

10. beta-D-Glucose-6-phosphate:NADP+ 1-oxoreductase, EC 1.1.1.49
   NADP + beta-D-Glucose 6-phosphate <-> NADPH + H+ + 6-phospho-D-glucono-1-5-lactone  (cytosol)
   Genes: HORE_RS08480
   KEGG R02736

Subsystem: Pentose phosphate pathway